One subsystem of D. longicatena H1 (complicatedZ/CGP), a genome-scale metabolic model of an organism or community that the file does not name: 11 reactions and 8 genes.
The model file names no subsystems; reactions are grouped by the subsystem or pathway that their identifiers have in BiGG, VMH, KEGG or MetaCyc, so a group may be only a fragment of its pathway.

- ATP + PAN → ADP + H+ + 4-phosphopantothenate in the cytosol. ATP:pantothenate 4'-phosphotransferase (EC 2.7.1.33), encoded by AJKBPMOI_02759.
- CTP + L-Cysteine + 4-phosphopantothenate → PPi + CMP + 2 H+ + (R)-4'-Phosphopantothenoyl-L-cysteine in the cytosol. (R)-4'-Phosphopantothenate:L-cysteine ligase (EC 6.3.2.5), encoded by AJKBPMOI_00690.
- H+ + (R)-4'-Phosphopantothenoyl-L-cysteine → CO2 + Phosphopantetheine in the cytosol. N-[(R)-4'-Phosphopantothenoyl]-L-cysteine carboxy-lyase (EC 4.1.1.36), encoded by AJKBPMOI_00690.
- ATP + Phosphopantetheine → PPi + Dephospho-CoA in the cytosol. ATP:pantetheine-4'-phosphate adenylyltransferase (EC 2.7.7.3), encoded by AJKBPMOI_01059.
- ATP + Dephospho-CoA → ADP + CoA + H+ in the cytosol. ATP:dephospho-CoA 3'-phosphotransferase (EC 2.7.1.24), encoded by AJKBPMOI_01232.
- ATP + L-Cysteine + 4-phosphopantothenate → PPi + AMP + 2 H+ + (R)-4'-Phosphopantothenoyl-L-cysteine in the cytosol. (R)-4'-Phosphopantothenate:L-cysteine ligase (EC 6.3.2.5, 6.3.2.51), encoded by AJKBPMOI_00690.
- ATP + N-Pantothenoylcysteine → ADP + H+ + (R)-4'-Phosphopantothenoyl-L-cysteine in the cytosol. ATP:pantothenate 4'-phosphotransferase (EC 2.7.1.33), encoded by AJKBPMOI_02759.
- NADP + Pantoate ⇌ NADPH + H+ + 2-Dehydropantoate in the cytosol. (R)-Pantoate:NADP+ 2-oxidoreductase (EC 1.1.1.169), encoded by AJKBPMOI_02163 or AJKBPMOI_00790.
- ATP + Pantetheine → ADP + H+ + Phosphopantetheine in the cytosol. ATP:pantothenate 4'-phosphotransferase (EC 2.7.1.33, 2.7.1.34), encoded by AJKBPMOI_02759.
- NADPH + H+ + ALCTT ⇌ NADP + 2,3-Dihydroxy-isovalerate in the cytosol. 2,3-Dihydroxy-3-methylbutanoate:NADP+ oxidoreductase (isomerizing) (EC 1.1.1.86), encoded by AJKBPMOI_01006.
- 2,3-Dihydroxy-isovalerate → H2O + 3-Methyl-2-oxobutanoate in the cytosol. 2,3-Dihydroxy-3-methylbutanoate hydro-lyase (EC 4.2.1.9), encoded by AJKBPMOI_01283.

Genes: AJKBPMOI_00690, AJKBPMOI_01283, AJKBPMOI_01232, AJKBPMOI_01059, AJKBPMOI_02759, AJKBPMOI_02163, AJKBPMOI_00790, AJKBPMOI_01006

Subsystem: Pantothenate and CoA biosynthesis